NT5003 (franciscozorrilla/melanie_screen_GEMs): Aromatic Acid Breakdown
Organism: an organism or community that the file does not name
3 reactions and 1 gene.
The model file names no subsystems; reactions are grouped by the subsystem or pathway that their identifiers have in BiGG, VMH, KEGG or MetaCyc, so a group may be only a fragment of its pathway.

1. HPA permease
   H+ [periplasm] + 3 Hydroxyphenylacetic acid [periplasm] => H+ [cytosol] + 3 Hydroxyphenylacetic acid [cytosol]

2. HPA monooxygenase, EC 1.14.14.9
   H+ + Nicotinamide adenine dinucleotide - reduced + O2 + 3 Hydroxyphenylacetic acid => H2O + Nicotinamide adenine dinucleotide + 3-4-Dihydroxyphenylacetate  (cytosol)

3. Phenylacetic acid transport via outer membrane porin
   Phenylacetic acid [extracellular space] <=> Phenylacetic acid [periplasm]
   Genes: NZ_CP069563_1_550